One subsystem of ModelinRefCondition_26dap_LL (SystemsBioinformatics/cbmpy), a genome-scale metabolic model of an organism or community that the file does not name: 19 reactions.
The model file names no subsystems; reactions are grouped by the subsystem or pathway that their identifiers have in BiGG, VMH, KEGG or MetaCyc, so a group may be only a fragment of its pathway.

1. precorrin-6A reductase, EC 1.3.1.54
   H+ + NADPH + Precorrin 6A => NADP+ + Precorrin 6B  (cytosol)

2. precorrin-6Y C5,15-methyltransferase (decarboxylating), EC 2.1.1.132
   2 S-Adenosyl-L-methionine + Precorrin 6B => 2 H+ + CO2 + 2 S-Adenosyl-L-homocysteine + Precorrin 8  (cytosol)

3. Hydrogenobyrinate  <=> Hydrogenobyrinate a,c diamide
   2 ATP + H2O + 2 L-Glutamine + Reduced ferredoxin + Hydrogenobyrinate => 2 ADP + H+ + Diphosphate + 2 L-Glutamate + Oxidized ferredoxin + Hydrogenobyrinate a,c diamide  (cytosol)

4. chlorophyll a synthase, EC 2.5.1.62
   H+ + Chlorophyllide a + Phytyl diphosphate => Diphosphate + Chlorophyll a  (cytosol)

5. precorrin-2 C20-methyltransferase, EC 2.1.1.130
   S-Adenosyl-L-methionine + dihydrosirohydrochlorin => H+ + S-Adenosyl-L-homocysteine + Precorrin 3 A  (cytosol)

6. Precorrin 3A + Oxygen <=> Precorrin 3B
   H+ + 0.5 O2 + Precorrin 3 A => Precorrin 3B  (cytosol)

7. precorrin-3B C17-methyltransferase, EC 2.1.1.131
   S-Adenosyl-L-methionine + Precorrin 3B => 3 H+ + S-Adenosyl-L-homocysteine + Precorrin 4  (cytosol)

8. precorrin-4 C11-methyltransferase, EC 2.1.1.133
   S-Adenosyl-L-methionine + Precorrin 4 => H+ + S-Adenosyl-L-homocysteine + Precorrin 5  (cytosol)

9. cob(I)yrinic acid a,c-diamide adenosyltransferase, EC 2.5.1.17
   ATP + H+ + Cob(I)yrinate a,c diamide => Adenosyl cobyrinate diamide + Inorganic triphosphate  (cytosol)

10. uroporphyrinogen decarboxylase (uroporphyrinogen I), EC 4.1.1.37
   4 H+ + Uroporphyrinogen I => 4 CO2 + Coproporphyrinogen I  (cytosol)

11. Mg-protoporphyrin IX magnesium-lyase, EC 6.6.1.1
   ATP + H2O + Protoporphyrin + magnesium <=> ADP + 3 H+ + Phosphate + Magnesium protoporphyrin  (cytosol)

12. S-adenosyl-L-methionine_magnesium-protoporphyrin-IX O-methyltransferase, EC 2.1.1.11
   S-Adenosyl-L-methionine + Magnesium protoporphyrin => S-Adenosyl-L-homocysteine + Magnesium protoporphyrin monomethyl ester  (cytosol)

13. magnesium-protoporphyrin-IX 13-monomethyl ester,NADPH_h2o oxidoreductase (hydroxylating)
   H2O + NADP+ + Magnesium protoporphyrin monomethyl ester => H+ + NADPH + 13(1)-Hydroxy-magnesium-protoporphyrin IX 13-monomethyl ester  (cytosol)

14. magnesium-protoporphyrin-IX 13-monomethyl ester,NADPH_oxygen oxidoreductase (hydroxylating), EC 1.14.13.81
   H+ + O2 + NADPH + 13(1)-Hydroxy-magnesium-protoporphyrin IX 13-monomethyl ester => 2 H2O + NADP+ + 13(1)-Oxo-magnesium-protoporphyrin IX 13-monomethyl ester  (cytosol)

15. magnesium-protoporphyrin-IX 13-monomethyl ester NADPH_oxygen oxidoreductase (hydroxylating), EC 1.14.13.81
   H+ + O2 + NADPH + 13(1)-Oxo-magnesium-protoporphyrin IX 13-monomethyl ester => 2 H2O + NADP+ + Divinylprotochlorophyllide  (cytosol)

16. divinyl protochlorophyllide a 8-vinyl-reductase, EC 1.3.1.75
   H+ + NADPH + Divinylprotochlorophyllide => NADP+ + Protochlorophyllide  (cytosol)

17. magnesium-protoporphyrin-IX 13-monomethyl ester,NADPH
   NADP+ + 13(1)-Oxo-magnesium-protoporphyrin IX 13-monomethyl ester => H+ + NADPH + Divinylprotochlorophyllide  (cytosol)

18. magnesium-protoporphyrin-IX 13-monomethyl ester,NADPH
   NADP+ + 13(1)-Hydroxy-magnesium-protoporphyrin IX 13-monomethyl ester => H+ + NADPH + 13(1)-Oxo-magnesium-protoporphyrin IX 13-monomethyl ester  (cytosol)

19. magnesium-protoporphyrin-IX 13-monomethyl ester,NADPH_oxygen oxidoreductase (hydroxylating), EC 1.14.13.81
   H+ + O2 + NADPH + Magnesium protoporphyrin monomethyl ester => H2O + NADP+ + 13(1)-Hydroxy-magnesium-protoporphyrin IX 13-monomethyl ester  (cytosol)

Subsystem: Porphyrin and chlorophyll metabolism